One subsystem of AGORA2 Escherichia coli BL21, a genome-scale metabolic model of Escherichia coli BL21, version 2.01: 6 reactions and 3 genes.

reaction | equation | compartment | EC | gene rule | PMID
carbamate hydro-lyase | Cyanate + H2O -> Carbamate | cytosol | 4.2.1.104 | SR36_RS01555 | -
carbamate hydro-lyase | Carbamate + 2 H+ <-> CO2 + Ammonium | cytosol | 4.2.1.104 | SR36_RS01555 | -
Cyanate C-N-lyase | Cyanate + H+ + Bicarbonate <-> Carbamate + CO2 | cytosol | - | SR36_RS01555 | -
nitric oxide dioxygenase | NADH + 2 Nitric oxide + 2 O2 -> H+ + NAD+ + 2 Nitrate | cytosol | 1.14.12.17 | 511693.5.2577_88.peg | -
nitric oxide dioxygenase | NADPH + 2 Nitric oxide + 2 O2 -> H+ + NADP+ + 2 Nitrate | cytosol | 1.14.12.17 | 511693.5.2577_88.peg | -
Ureidoglycolate hydrolase | H2O + 2 H+ + (-)-Ureidoglycolate -> CO2 + glyoxylate + 2 Ammonium | cytosol | 3.5.3.19 | SR36_RS02375 | -

Genes: SR36_RS01555, 511693.5.2577_88.peg, SR36_RS02375

Subsystem: Nitrogen metabolism